One subsystem of blankName (saracardoso/Metabolic_Models), a genome-scale metabolic model of Homo sapiens: 67 reactions and 17 genes.

1. MAR00156, EC 6.2.1.2
   AMP + butyryl-CoA + PPi <-> ATP + butyrate + CoA  (cytosol)
   Genes: ACSM3 or ACSM2B or ACSM1 or ACSM5 or ACSM2A or ACSM4

2. MAR00165, EC 6.2.1.2
   AMP + pentanoyl-CoA + PPi <-> ATP + CoA + valeric acid  (cytosol)
   Genes: ACSM3 or ACSM2B or ACSM1 or ACSM5 or ACSM2A or ACSM4

3. MAR00168, EC 6.2.1.2
   AMP + hexanoyl-CoA + PPi <-> ATP + CoA + hexanoic acid  (cytosol)
   Genes: ACSM3 or ACSM2B or ACSM1 or ACSM5 or ACSM2A or ACSM4

4. MAR00171, EC 6.2.1.2
   AMP + heptanoyl-CoA + PPi -> ATP + CoA + heptylic acid  (cytosol)
   Genes: ACSM3 or ACSM2B or ACSM1 or ACSM5 or ACSM2A or ACSM4 Closed in the default model.

5. MAR00174, EC 6.2.1.2
   AMP + octanoyl-CoA + PPi <-> ATP + CoA + octanoic acid  (cytosol)
   Genes: ACSM3 or ACSM2B or ACSM1 or ACSM5 or ACSM2A or ACSM4

6. MAR00177, EC 6.2.1.2
   AMP + nonanoyl-CoA + PPi -> ATP + CoA + nonanoic acid  (cytosol)
   Genes: ACSM3 or ACSM2B or ACSM1 or ACSM5 or ACSM2A or ACSM4 Closed in the default model.

7. MAR00180, EC 6.2.1.2
   AMP + decanoyl-CoA + PPi <-> ATP + CoA + decanoic acid  (cytosol)
   Genes: ACSM3 or ACSM2B or ACSM1 or ACSM5 or ACSM2A or ACSM4

8. MAR00184, EC 6.2.1.2
   AMP + PPi + undecanoyl-CoA -> ATP + CoA + undecylic acid  (cytosol)
   Genes: ACSM3 or ACSM2B or ACSM1 or ACSM5 or ACSM2A or ACSM4 Closed in the default model.

9. MAR00188, EC 6.2.1.3
   AMP + lauroyl-CoA + PPi <-> ATP + CoA + lauric acid  (cytosol)
   Genes: ACSL4 or ACSBG1 or ACSL3 or ACSBG2 or SLC27A2 or ACSL1 or ACSL6 or ACSL5 or MEIKIN

10. MAR00192, EC 6.2.1.3
   AMP + PPi + tridecanoyl-CoA <-> ATP + CoA + tridecylic acid  (cytosol)
   Genes: ACSL4 or ACSBG1 or ACSL3 or ACSBG2 or SLC27A2 or ACSL1 or ACSL6 or ACSL5 or MEIKIN

11. MAR00196, EC 6.2.1.3
   AMP + myristoyl-CoA + PPi <-> ATP + CoA + myristic acid  (cytosol)
   Genes: ACSL4 or ACSBG1 or ACSL3 or ACSBG2 or SLC27A2 or ACSL1 or ACSL6 or ACSL5 or MEIKIN

12. MAR00200, EC 6.2.1.3
   (9E)-tetradecenoic acid + ATP + CoA <-> (9E)-tetradecenoyl-CoA + AMP + PPi  (cytosol)
   Genes: ACSL4 or ACSBG1 or ACSL3 or ACSBG2 or SLC27A2 or ACSL1 or ACSL6 or ACSL5 or MEIKIN

13. MAR00204, EC 6.2.1.3
   (7Z)-tetradecenoic acid + ATP + CoA <-> (7Z)-tetradecenoyl-CoA + AMP + PPi  (cytosol)
   Genes: ACSL4 or ACSBG1 or ACSL3 or ACSBG2 or SLC27A2 or ACSL1 or ACSL6 or ACSL5 or MEIKIN

14. MAR00209, EC 6.2.1.3
   5-tetradecenoyl-CoA + AMP + PPi <-> ATP + CoA + physeteric acid  (cytosol)
   Genes: ACSL4 or ACSBG1 or ACSL3 or ACSBG2 or SLC27A2 or ACSL1 or ACSL6 or ACSL5 or MEIKIN

15. MAR00213, EC 6.2.1.3
   AMP + pentadecanoyl-CoA + PPi <-> ATP + CoA + pentadecylic acid  (cytosol)
   Genes: ACSL4 or ACSBG1 or ACSL3 or ACSBG2 or SLC27A2 or ACSL1 or ACSL6 or ACSL5 or MEIKIN

16. MAR00217, EC 6.2.1.3
   AMP + palmitoyl-CoA + PPi <-> ATP + CoA + palmitate  (cytosol)
   Genes: ACSL4 or ACSBG1 or ACSL3 or ACSBG2 or SLC27A2 or ACSL1 or ACSL6 or ACSL5 or MEIKIN
   Evidence: PMID 8584017, 10548543, 17379924, 17681178, 10548543

17. MAR00226, EC 6.2.1.3
   AMP + palmitoleoyl-CoA + PPi -> ATP + CoA + palmitolate  (cytosol)
   Genes: ACSL4 or ACSBG1 or ACSL3 or ACSBG2 or SLC27A2 or ACSL1 or ACSL6 or ACSL5 or MEIKIN
   Evidence: PMID 8584017, 9784915, 10479480 Closed in the default model.

18. MAR00233, EC 6.2.1.3
   7-hexadecenoyl-CoA + AMP + PPi <-> 7-palmitoleic acid + ATP + CoA  (cytosol)
   Genes: ACSL4 or ACSBG1 or ACSL3 or ACSBG2 or SLC27A2 or ACSL1 or ACSL6 or ACSL5 or MEIKIN

19. MAR00237, EC 6.2.1.3
   AMP + heptadecanoyl-CoA + PPi <-> ATP + CoA + margaric acid  (cytosol)
   Genes: ACSL4 or ACSBG1 or ACSL3 or ACSBG2 or SLC27A2 or ACSL1 or ACSL6 or ACSL5 or MEIKIN

20. MAR00241, EC 6.2.1.3
   (10Z)-heptadecenoic acid + ATP + CoA <-> (10Z)-heptadecenoyl-CoA + AMP + PPi  (cytosol)
   Genes: ACSL4 or ACSBG1 or ACSL3 or ACSBG2 or SLC27A2 or ACSL1 or ACSL6 or ACSL5 or MEIKIN

21. MAR00245, EC 6.2.1.3
   9-heptadecenoyl-CoA + AMP + PPi <-> 9-heptadecylenic acid + ATP + CoA  (cytosol)
   Genes: ACSL4 or ACSBG1 or ACSL3 or ACSBG2 or SLC27A2 or ACSL1 or ACSL6 or ACSL5 or MEIKIN

22. MAR00249, EC 6.2.1.3
   AMP + PPi + stearoyl-CoA <-> ATP + CoA + stearate  (cytosol)
   Genes: ACSL4 or ACSBG1 or ACOT2 or ACSL3 or ACSBG2 or SLC27A2 or ACSL1 or ACSL6 or ACOT4 or ACSL5 or MEIKIN
   Evidence: PMID 8584017

23. MAR00255, EC 6.2.1.3
   (13Z)-octadecenoic acid + ATP + CoA <-> (13Z)-octadecenoyl-CoA + AMP + PPi  (cytosol)
   Genes: ACSL4 or ACSBG1 or ACSL3 or ACSBG2 or SLC27A2 or ACSL1 or ACSL6 or ACSL5 or MEIKIN

24. MAR00271, EC 6.2.1.3
   (13Z)-octadecenoyl-CoA + AMP + PPi <-> (7Z)-octadecenoic acid + ATP + CoA  (cytosol)
   Genes: ACSL4 or ACSBG1 or ACSL3 or ACSBG2 or SLC27A2 or ACSL1 or ACSL6 or ACSL5 or MEIKIN

25. MAR00259, EC 6.2.1.3
   AMP + cis-vaccenoyl-CoA + PPi <-> ATP + cis-vaccenic acid + CoA  (cytosol)
   Genes: ACSL4 or ACSBG1 or ACSL3 or ACSBG2 or SLC27A2 or ACSL1 or ACSL6 or ACSL5 or MEIKIN

26. MAR00263, EC 6.2.1.3
   ATP + CoA + oleate -> AMP + oleoyl-CoA + PPi  (cytosol)
   Genes: ACSL4 or ACSBG1 or ACSL3 or ACSBG2 or SLC27A2 or ACSL1 or ACSL6 or ACSL5 or MEIKIN
   Evidence: PMID 8584017

27. MAR00267, EC 6.2.1.3
   (9E)-octadecenoyl-CoA + AMP + PPi -> ATP + CoA + elaidate  (cytosol)
   Genes: ACSL4 or ACSBG1 or ACSL3 or ACSBG2 or SLC27A2 or ACSL1 or ACSL6 or ACSL5 or MEIKIN Closed in the default model.

28. MAR00275, EC 6.2.1.3
   (6Z,9Z)-octadecadienoic acid + ATP + CoA <-> (6Z,9Z)-octadecadienoyl-CoA + AMP + PPi  (cytosol)
   Genes: ACSL4 or ACSBG1 or ACSL3 or ACSBG2 or SLC27A2 or ACSL1 or ACSL6 or ACSL5 or MEIKIN

29. MAR00279, EC 6.2.1.3
   AMP + nonadecanoyl-CoA + PPi <-> ATP + CoA + nonadecylic acid  (cytosol)
   Genes: ACSL4 or ACSBG1 or ACSL3 or ACSBG2 or SLC27A2 or ACSL1 or ACSL6 or ACSL5 or MEIKIN

30. MAR00283, EC 6.2.1.3
   AMP + eicosanoyl-CoA + PPi -> ATP + CoA + eicosanoate  (cytosol)
   Genes: ACSL4 or ACSBG1 or ACSL3 or ACSBG2 or SLC27A2 or ACSL1 or ACSL6 or ACSL5 or MEIKIN Closed in the default model.

31. MAR00289, EC 6.2.1.3
   (13Z)-eicosenoic acid + ATP + CoA <-> (13Z)-eicosenoyl-CoA + AMP + PPi  (cytosol)
   Genes: ACSL4 or ACSBG1 or ACSL3 or ACSBG2 or SLC27A2 or ACSL1 or ACSL6 or ACSL5 or MEIKIN

32. MAR00293, EC 6.2.1.3
   (11Z)-eicosenoyl-CoA + AMP + PPi <-> ATP + cis-gondoic acid + CoA  (cytosol)
   Genes: ACSL4 or ACSBG1 or ACSL3 or ACSBG2 or SLC27A2 or ACSL1 or ACSL6 or ACSL5 or MEIKIN

33. MAR00297, EC 6.2.1.3
   9-eicosenoic acid + ATP + CoA <-> 9-eicosenoyl-CoA + AMP + PPi  (cytosol)
   Genes: ACSL4 or ACSBG1 or ACSL3 or ACSBG2 or SLC27A2 or ACSL1 or ACSL6 or ACSL5 or MEIKIN

34. MAR00301, EC 6.2.1.3
   (8Z,11Z)-eicosadienoyl-CoA + AMP + PPi <-> 8,11-eicosadienoic acid + ATP + CoA  (cytosol)
   Genes: ACSL4 or ACSBG1 or ACSL3 or ACSBG2 or SLC27A2 or ACSL1 or ACSL6 or ACSL5 or MEIKIN

35. MAR00305, EC 6.2.1.3
   (5Z,8Z,11Z)-eicosatrienoyl-CoA + AMP + PPi <-> ATP + CoA + mead acid  (cytosol)
   Genes: ACSL4 or ACSBG1 or ACSL3 or ACSBG2 or SLC27A2 or ACSL1 or ACSL6 or ACSL5 or MEIKIN

36. MAR00309, EC 6.2.1.3
   AMP + heneicosanoyl-CoA + PPi <-> ATP + CoA + henicosanoic acid  (cytosol)
   Genes: ACSL4 or ACSBG1 or ACSL3 or ACSBG2 or SLC27A2 or ACSL1 or ACSL6 or ACSL5 or MEIKIN

37. MAR00313, EC 6.2.1.3
   AMP + docosanoyl-CoA + PPi <-> ATP + behenic acid + CoA  (cytosol)
   Genes: ACSL4 or ACSBG1 or ACSL3 or ACSBG2 or SLC27A2 or ACSL1 or ACSL6 or ACSL5 or MEIKIN

38. MAR00319, EC 6.2.1.3
   (13Z)-docosenoyl-CoA + AMP + PPi <-> ATP + cis-erucic acid + CoA  (cytosol)
   Genes: ACSL4 or ACSBG1 or ACSL3 or ACSBG2 or SLC27A2 or ACSL1 or ACSL6 or ACSL5 or MEIKIN

39. MAR00323, EC 6.2.1.3
   (11Z)-docosenoyl-CoA + AMP + PPi <-> ATP + cis-cetoleic acid + CoA  (cytosol)
   Genes: ACSL4 or ACSBG1 or ACSL3 or ACSBG2 or SLC27A2 or ACSL1 or ACSL6 or ACSL5 or MEIKIN

40. MAR00327, EC 6.2.1.3
   AMP + PPi + tricosanoyl-CoA <-> ATP + CoA + tricosanoic acid  (cytosol)
   Genes: ACSL4 or ACSBG1 or ACSL3 or ACSBG2 or SLC27A2 or ACSL1 or ACSL6 or ACSL5 or MEIKIN

41. MAR00331, EC 6.2.1.3
   AMP + PPi + tetracosanoyl-CoA <-> ATP + CoA + lignocerate  (cytosol)
   Genes: ACSL4 or ACSBG1 or ACSL3 or ACSBG2 or SLC27A2 or ACSL1 or ACSL6 or ACSL5 or MEIKIN

42. MAR00337, EC 6.2.1.3
   (15Z)-tetracosenoyl-CoA + AMP + PPi <-> ATP + CoA + nervonic acid  (cytosol)
   Genes: ACSL4 or ACSBG1 or ACSL3 or ACSBG2 or SLC27A2 or ACSL1 or ACSL6 or ACSL5 or MEIKIN

43. MAR00341, EC 6.2.1.3
   AMP + hexacosanoyl-CoA + PPi <-> ATP + cerotic acid + CoA  (cytosol)
   Genes: ACSL4 or ACSBG1 or ACSL3 or ACSBG2 or SLC27A2 or ACSL1 or ACSL6 or ACSL5 or MEIKIN

44. MAR00345, EC 6.2.1.3
   AMP + hexacosenoyl-CoA + PPi <-> ATP + CoA + ximenic acid  (cytosol)
   Genes: ACSL4 or ACSBG1 or ACSL3 or ACSBG2 or SLC27A2 or ACSL1 or ACSL6 or ACSL5 or MEIKIN

45. MAR00349, EC 6.2.1.3
   AMP + linolenoyl-CoA + PPi <-> ATP + CoA + linolenate  (cytosol)
   Genes: ACSL4 or ACSBG1 or ACSL3 or ACSBG2 or SLC27A2 or ACSL1 or ACSL6 or ACSL5 or MEIKIN

46. MAR00353, EC 6.2.1.3
   (6Z,9Z,12Z,15Z)-octadecatetraenoyl-CoA + AMP + PPi <-> ATP + CoA + stearidonic acid  (cytosol)
   Genes: ACSL4 or ACSBG1 or ACSL3 or ACSBG2 or SLC27A2 or ACSL1 or ACSL6 or ACSL5 or MEIKIN

47. MAR00357, EC 6.2.1.3
   (8Z,11Z,14Z,17Z)-eicosatetraenoyl-CoA + AMP + PPi <-> ATP + CoA + omega-3-arachidonic acid  (cytosol)
   Genes: ACSL4 or ACSBG1 or ACSL3 or ACSBG2 or SLC27A2 or ACSL1 or ACSL6 or ACSL5 or MEIKIN

48. MAR00361, EC 6.2.1.3
   (5Z,8Z,11Z,14Z,17Z)-eicosapentaenoyl-CoA + AMP + PPi <-> ATP + CoA + EPA  (cytosol)
   Genes: ACSL4 or ACSBG1 or ACSL3 or ACSBG2 or SLC27A2 or ACSL1 or ACSL6 or ACSL5 or MEIKIN
   Evidence: PMID 10479480, 9784915, 10479480, 9784915

49. MAR00365, EC 6.2.1.3
   (7Z,10Z,13Z,16Z,19Z)-docosapentaenoyl-CoA + AMP + PPi <-> ATP + CoA + DPA  (cytosol)
   Genes: ACSL4 or ACSBG1 or ACSL3 or ACSBG2 or SLC27A2 or ACSL1 or ACSL6 or ACSL5 or MEIKIN

50. MAR00369, EC 6.2.1.3
   (9Z,12Z,15Z,18Z,21Z)-TPA + ATP + CoA <-> (9Z,12Z,15Z,18Z,21Z)-tetracosapentaenoyl-CoA + AMP + PPi  (cytosol)
   Genes: ACSL4 or ACSBG1 or ACSL3 or ACSBG2 or SLC27A2 or ACSL1 or ACSL6 or ACSL5 or MEIKIN

51. MAR00373, EC 6.2.1.3
   (6Z,9Z,12Z,15Z,18Z,21Z)-THA + ATP + CoA <-> (6Z,9Z,12Z,15Z,18Z,21Z)-tetracosahexaenoyl-CoA + AMP + PPi  (cytosol)
   Genes: ACSL4 or ACSBG1 or ACSL3 or ACSBG2 or SLC27A2 or ACSL1 or ACSL6 or ACSL5 or MEIKIN
   Evidence: PMID 9784915, 9784915

52. MAR00377, EC 6.2.1.3
   (4Z,7Z,10Z,13Z,16Z,19Z)-docosahexaenoyl-CoA + AMP + PPi <-> ATP + CoA + DHA  (cytosol)
   Genes: ACSL4 or ACSBG1 or ACSL3 or ACSBG2 or SLC27A2 or ACSL1 or ACSL6 or ACSL5 or MEIKIN

53. MAR00381, EC 6.2.1.3
   (11Z,14Z,17Z)-eicosatrienoic acid + ATP + CoA <-> (11Z,14Z,17Z)-eicosatrienoyl-CoA + AMP + PPi  (cytosol)
   Genes: ACSL4 or ACSBG1 or ACSL3 or ACSBG2 or SLC27A2 or ACSL1 or ACSL6 or ACSL5 or MEIKIN

54. MAR00385, EC 6.2.1.3
   13,16,19-docosatrienoic acid + ATP + CoA <-> 13,16,19-docosatrienoyl-CoA + AMP + PPi  (cytosol)
   Genes: ACSL4 or ACSBG1 or ACSL3 or ACSBG2 or SLC27A2 or ACSL1 or ACSL6 or ACSL5 or MEIKIN

55. MAR00389, EC 6.2.1.3
   10,13,16,19-docosatetraenoic acid + ATP + CoA <-> 10,13,16,19-docosatetraenoyl-CoA + AMP + PPi  (cytosol)
   Genes: ACSL4 or ACSBG1 or ACSL3 or ACSBG2 or SLC27A2 or ACSL1 or ACSL6 or ACSL5 or MEIKIN

56. MAR00393, EC 6.2.1.3
   12,15,18,21-tetracosatetraenoic acid + ATP + CoA <-> 12,15,18,21-tetracosatetraenoyl-CoA + AMP + PPi  (cytosol)
   Genes: ACSL4 or ACSBG1 or ACSL3 or ACSBG2 or SLC27A2 or ACSL1 or ACSL6 or ACSL5 or MEIKIN

57. MAR00397, EC 6.2.1.3
   AMP + linoleoyl-CoA + PPi <-> ATP + CoA + linoleate  (cytosol)
   Genes: ACSL4 or ACSBG1 or ACSL3 or ACSBG2 or SLC27A2 or ACSL1 or ACSL6 or ACSL5 or MEIKIN
   Evidence: PMID 8584017

58. MAR00401, EC 6.2.1.3
   AMP + gamma-linolenoyl-CoA + PPi <-> ATP + CoA + gamma-linolenate  (cytosol)
   Genes: ACSL4 or ACSBG1 or ACSL3 or ACSBG2 or SLC27A2 or ACSL1 or ACSL6 or ACSL5 or MEIKIN
   Evidence: PMID 8584017

59. MAR00405, EC 6.2.1.3
   AMP + dihomo-gamma-linolenoyl-CoA + PPi <-> ATP + CoA + dihomo-gamma-linolenate  (cytosol)
   Genes: ACSL4 or ACSBG1 or ACSL3 or ACSBG2 or SLC27A2 or ACSL1 or ACSL6 or ACSL5 or MEIKIN

60. MAR00409, EC 6.2.1.3
   AMP + arachidonyl-CoA + PPi <-> arachidonate + ATP + CoA  (cytosol)
   Genes: ACSL4 or ACSBG1 or ACSL3 or ACSBG2 or SLC27A2 or ACSL1 or ACSL6 or ACSL5 or MEIKIN
   Evidence: PMID 8584017, 12525535, 11889465

61. MAR00413, EC 6.2.1.3
   (7Z,10Z,13Z,16Z)-docosatetraenoyl-CoA + AMP + PPi <-> adrenic acid + ATP + CoA  (cytosol)
   Genes: ACSL4 or ACSBG1 or ACSL3 or ACSBG2 or SLC27A2 or ACSL1 or ACSL6 or ACSL5 or MEIKIN

62. MAR00417, EC 6.2.1.3
   (9Z,12Z,15Z,18Z)-TTA + ATP + CoA <-> (9Z,12Z,15Z,18Z)-tetracosatetraenoyl-CoA + AMP + PPi  (cytosol)
   Genes: ACSL4 or ACSBG1 or ACSL3 or ACSBG2 or SLC27A2 or ACSL1 or ACSL6 or ACSL5 or MEIKIN

63. MAR00421, EC 6.2.1.3
   (6Z,9Z,12Z,15Z,18Z)-TPA + ATP + CoA <-> (6Z,9Z,12Z,15Z,18Z)-tetracosapentaenoyl-CoA + AMP + PPi  (cytosol)
   Genes: ACSL4 or ACSBG1 or ACSL3 or ACSBG2 or SLC27A2 or ACSL1 or ACSL6 or ACSL5 or MEIKIN
   Evidence: PMID 10479480, 9784915, 10479480, 9784915

64. MAR00425, EC 6.2.1.3
   (4Z,7Z,10Z,13Z,16Z)-DPA + ATP + CoA <-> (4Z,7Z,10Z,13Z,16Z)-docosapentaenoyl-CoA + AMP + PPi  (cytosol)
   Genes: ACSL4 or ACSBG1 or ACSL3 or ACSBG2 or SLC27A2 or ACSL1 or ACSL6 or ACSL5 or MEIKIN

65. MAR00429, EC 6.2.1.3
   (11Z,14Z)-eicosadienoic acid + ATP + CoA <-> (11Z,14Z)-eicosadienoyl-CoA + AMP + PPi  (cytosol)
   Genes: ACSL4 or ACSBG1 or ACSL3 or ACSBG2 or SLC27A2 or ACSL1 or ACSL6 or ACSL5 or MEIKIN

66. MAR00433, EC 6.2.1.3
   (13Z,16Z)-docosadienoic acid + ATP + CoA <-> (13Z,16Z)-docosadienoyl-CoA + AMP + PPi  (cytosol)
   Genes: ACSL4 or ACSBG1 or ACSL3 or ACSBG2 or SLC27A2 or ACSL1 or ACSL6 or ACSL5 or MEIKIN

67. MAR00437, EC 6.2.1.3
   10,13,16-docosatrienoyl-CoA + AMP + PPi <-> 10,13,16-docosatriynoic acid + ATP + CoA  (cytosol)
   Genes: ACSL4 or ACSBG1 or ACSL3 or ACSBG2 or SLC27A2 or ACSL1 or ACSL6 or ACSL5 or MEIKIN

Subsystem: Fatty acid activation (cytosolic)